A KEGG organism pathway
Organism: Hymenobacter sp. DG25A (Prokaryotes > Bacteria > Bacteroidota > Hymenobacter)
The steps and any description are KEGG's general ones. This genome's genes are matched to them by orthology.

Genes
- AM218_12900: molecular chaperone Hsp90 [K04079]
- AM218_01125: hypothetical protein [K13993]
- AM218_14760: hypothetical protein [K13993]

Name of this pathway: Protein processing in endoplasmic reticulum - Hymenobacter sp. DG25A
KEGG pathway hye04141
Class: Genetic Information Processing > Folding, sorting and degradation
